A KEGG organism pathway
Organism: Anaerotignum sp. MB30-C6 (Prokaryotes > Bacteria > Clostridia > Anaerotignum)
Projected from a reference pathway through KEGG orthologs, so not all of it need apply to this organism.

Reaction sequence 1
(1) alpha-D-Glucose => alpha-D-Glucose 6-phosphate. ATP + alpha-D-Glucose <=> ADP + alpha-D-Glucose 6-phosphate (R01786, EC 2.7.1.2). Catalysed by glucokinase: RBQ60_08825, RBQ60_11530.
(2) alpha-D-Glucose 6-phosphate <=> D-Fructose 6-phosphate (R13199, EC 5.3.1.9). Catalysed by glucose-6-phosphate isomerase: RBQ60_13690.
(3) D-Fructose 6-phosphate => D-Fructose 1,6-bisphosphate. ATP + D-Fructose 6-phosphate <=> ADP + D-Fructose 1,6-bisphosphate (R00756, EC 2.7.1.11). Catalysed by 6-phosphofructokinase 1: RBQ60_08815, RBQ60_11980; ATP-dependent phosphofructokinase / diphosphate-dependent phosphofructokinase: RBQ60_05760.
(4) D-Fructose 1,6-bisphosphate <=> Glycerone phosphate + D-Glyceraldehyde 3-phosphate (R01068, EC 4.1.2.13). Catalysed by fructose-bisphosphate aldolase, class II: RBQ60_08820, fba (RBQ60_11825).
(5) Glycerone phosphate <=> D-Glyceraldehyde 3-phosphate. D-Glyceraldehyde 3-phosphate <=> Glycerone phosphate (R01015, EC 5.3.1.1). Catalysed by triosephosphate isomerase (TIM): tpiA (RBQ60_02930).
(6) D-Glyceraldehyde 3-phosphate <=> 3-Phospho-D-glyceroyl phosphate. D-Glyceraldehyde 3-phosphate + Orthophosphate + NAD+ <=> 3-Phospho-D-glyceroyl phosphate + NADH + H+ (R01061, EC 1.2.1.12). Catalysed by glyceraldehyde 3-phosphate dehydrogenase (phosphorylating): gap (RBQ60_06155), gap (RBQ60_06160).
(7) 3-Phospho-D-glyceroyl phosphate <=> 3-Phospho-D-glycerate. ATP + 3-Phospho-D-glycerate <=> ADP + 3-Phospho-D-glyceroyl phosphate (R01512, EC 2.7.2.3). Catalysed by phosphoglycerate kinase: RBQ60_02920.
(8) 3-Phospho-D-glycerate <=> 2-Phospho-D-glycerate. 2-Phospho-D-glycerate <=> 3-Phospho-D-glycerate (R01518, EC 5.4.2.12). Catalysed by 2,3-bisphosphoglycerate-independent phosphoglycerate mutase: gpmI (RBQ60_02935).
(9) 2-Phospho-D-glycerate <=> Phosphoenolpyruvate. 2-Phospho-D-glycerate <=> Phosphoenolpyruvate + H2O (R00658, EC 4.2.1.11). Catalysed by enolase 1/2/3: eno (RBQ60_02940).
(10) Phosphoenolpyruvate => Pyruvate. ATP + Pyruvate <=> ADP + Phosphoenolpyruvate (R00200, EC 2.7.1.40). Catalysed by pyruvate kinase: pyk (RBQ60_11975).

Reaction sequence 2
(1) D-Fructose 6-phosphate + D-Glyceraldehyde 3-phosphate <=> D-Erythrose 4-phosphate + D-Xylulose 5-phosphate (R01067, EC 2.2.1.1). Catalysed by transketolase: tkt (RBQ60_12450).
(2) D-Erythrose 4-phosphate + D-Fructose 6-phosphate <=> Sedoheptulose 7-phosphate + D-Glyceraldehyde 3-phosphate. Sedoheptulose 7-phosphate + D-Glyceraldehyde 3-phosphate <=> D-Erythrose 4-phosphate + D-Fructose 6-phosphate (R08575, EC 2.2.1.2). Catalysed by transaldolase: fsa (RBQ60_12455).
(3) Sedoheptulose 7-phosphate + D-Glyceraldehyde 3-phosphate <=> D-Ribose 5-phosphate + D-Xylulose 5-phosphate (R01641, EC 2.2.1.1). Catalysed by transketolase: tkt.
(4) D-Xylulose 5-phosphate <=> D-Ribulose 5-phosphate. D-Ribulose 5-phosphate <=> D-Xylulose 5-phosphate (R01529, EC 5.1.3.1). Catalysed by ribulose-phosphate 3-epimerase: rpe (RBQ60_11360).
(5) D-Ribulose 5-phosphate <=> D-Ribose 5-phosphate. D-Ribose 5-phosphate <=> D-Ribulose 5-phosphate (R01056, EC 5.3.1.6). Catalysed by ribose 5-phosphate isomerase B: rpiB (RBQ60_01600).

Reaction sequence 3
(1) 3-Phospho-D-glycerate => 3-Phosphonooxypyruvate. 3-Phospho-D-glycerate + NAD+ <=> 3-Phosphonooxypyruvate + NADH + H+ (R01513, EC 1.1.1.95). Catalysed by D-3-phosphoglycerate dehydrogenase / 2-oxoglutarate reductase: RBQ60_11140, RBQ60_14845.
(2) 3-Phosphonooxypyruvate => O-Phospho-L-serine. O-Phospho-L-serine + 2-Oxoglutarate <=> 3-Phosphonooxypyruvate + L-Glutamate (R04173, EC 2.6.1.52). Catalysed by phosphoserine aminotransferase: serC (RBQ60_14840).
(3) O-Phospho-L-serine => L-Serine. O-Phospho-L-serine + H2O <=> L-Serine + Orthophosphate (R00582, EC 3.1.3.3). Catalysed by phosphoserine phosphatase: RBQ60_02735.

Reaction sequence 4
(1) Oxaloacetate + Acetyl-CoA <=> Citrate. Citrate + CoA <=> Acetyl-CoA + H2O + Oxaloacetate (R00351, EC 2.3.3.3). Catalysed by citrate (Re)-synthase: RBQ60_05310.
(2) Citrate => Isocitrate. Citrate <=> cis-Aconitate + H2O (R01325, EC 4.2.1.3). Catalysed by aconitate hydratase: RBQ60_05305. Then: Isocitrate <=> cis-Aconitate + H2O (R01900, EC 4.2.1.3). Catalysed by aconitate hydratase: RBQ60_05305. Alternatively: Citrate <=> Isocitrate (R01324, EC 4.2.1.3). Catalysed by aconitate hydratase: RBQ60_05305.
(3) Isocitrate <=> 2-Oxoglutarate. Isocitrate + NAD+ <=> 2-Oxoglutarate + CO2 + NADH + H+ (R00709, EC 1.1.1.41). Catalysed by isocitrate dehydrogenase (NAD+): RBQ60_05300.

Reaction sequence 5 (genes listed for only part of it)
(1) Pyruvate + Thiamin diphosphate => 2-(alpha-Hydroxyethyl)thiamine diphosphate. Reaction R00014. No gene is listed for this step.
(2) 2-(alpha-Hydroxyethyl)thiamine diphosphate + Enzyme N6-(lipoyl)lysine => [Dihydrolipoyllysine-residue acetyltransferase] S-acetyldihydrolipoyllysine + Thiamin diphosphate. Reaction R03270. No gene is listed for this step.
(3) [Dihydrolipoyllysine-residue acetyltransferase] S-acetyldihydrolipoyllysine => Acetyl-CoA + Enzyme N6-(dihydrolipoyl)lysine. Acetyl-CoA + Enzyme N6-(dihydrolipoyl)lysine <=> CoA + [Dihydrolipoyllysine-residue acetyltransferase] S-acetyldihydrolipoyllysine (R02569, EC 2.3.1.12). Catalysed by pyruvate dehydrogenase E2 component (dihydrolipoyllysine-residue acetyltransferase): RBQ60_03370, RBQ60_05185.
* Alternative to steps 1-3: Pyruvate => Acetyl-CoA. Pyruvate + CoA + NAD+ <=> Acetyl-CoA + CO2 + NADH + H+ (R00209, EC 1.2.1.104). Catalysed by dihydrolipoyl dehydrogenase: lpdA (RBQ60_03375), lpdA (RBQ60_05190), lpdA (RBQ60_07760); pyruvate dehydrogenase E2 component (dihydrolipoyllysine-residue acetyltransferase): RBQ60_03370, RBQ60_05185. Alternatively: 2 Reduced ferredoxin + Acetyl-CoA + CO2 + 2 H+ <=> 2 Oxidized ferredoxin + Pyruvate + CoA (R01196, EC 1.2.7.1, 1.2.7.11). Catalysed by pyruvate ferredoxin oxidoreductase alpha subunit: porA (RBQ60_09390); pyruvate ferredoxin oxidoreductase beta subunit: RBQ60_09385; pyruvate ferredoxin oxidoreductase delta subunit: RBQ60_09395; pyruvate ferredoxin oxidoreductase gamma subunit: RBQ60_09400; 2-oxoglutarate/2-oxoacid ferredoxin oxidoreductase subunit alpha: vorB (RBQ60_06220), RBQ60_10405; 2-oxoglutarate/2-oxoacid ferredoxin oxidoreductase subunit beta: RBQ60_06225, RBQ60_10400; pyruvate-ferredoxin/flavodoxin oxidoreductase: nifJ (RBQ60_12010), nifJ (RBQ60_15070). Alternatively: Pyruvate + CoA + Oxidized flavodoxin <=> Acetyl-CoA + CO2 + Reduced flavodoxin (R10866, EC 1.2.8.1). Catalysed by pyruvate-ferredoxin/flavodoxin oxidoreductase: nifJ.
(4) Enzyme N6-(dihydrolipoyl)lysine => Enzyme N6-(lipoyl)lysine. Enzyme N6-(dihydrolipoyl)lysine + NAD+ <=> Enzyme N6-(lipoyl)lysine + NADH + H+ (R07618, EC 1.8.1.4). Catalysed by dihydrolipoyl dehydrogenase: lpdA.

Reaction sequence 6
(1) L-Serine => O-Acetyl-L-serine. L-Serine + Acetyl-CoA <=> O-Acetyl-L-serine + CoA (R00586, EC 2.3.1.30). Catalysed by serine O-acetyltransferase: epsC (RBQ60_11180).
(2) O-Acetyl-L-serine + Hydrogen sulfide => L-Cysteine. O-Acetyl-L-serine + Hydrogen sulfide <=> L-Cysteine + Acetate (R00897, EC 2.5.1.47). Catalysed by cysteine synthase: cysK (RBQ60_09365), RBQ60_09425, cysK (RBQ60_09445), cysK (RBQ60_13740).

Reaction sequence 7
(1) Acetyl-CoA <=> Acetyl phosphate. Acetyl-CoA + Orthophosphate <=> CoA + Acetyl phosphate (R00230, EC 2.3.1.8). Catalysed by phosphate acetyltransferase: pta (RBQ60_03155).
(2) Acetyl phosphate <=> Acetate. ATP + Acetate <=> ADP + Acetyl phosphate (R00315, EC 2.7.2.1). Catalysed by acetate kinase: RBQ60_03160.

Reaction sequence 8 (genes listed for only part of it)
(1) beta-D-Glucose 6-phosphate => D-Glucono-1,5-lactone 6-phosphate. Reaction R02736 or R10907. No gene is listed for this step.
(2) D-Glucono-1,5-lactone 6-phosphate => 6-Phospho-D-gluconate. Reaction R02035. No gene is listed for this step.
(3) 6-Phospho-D-gluconate => D-Ribulose 5-phosphate. 6-Phospho-D-gluconate + NADP+ <=> D-Ribulose 5-phosphate + CO2 + NADPH + H+ (R01528, EC 1.1.1.44). Catalysed by 6-phosphogluconate dehydrogenase: gndA (RBQ60_10445). Alternatively: 6-Phospho-D-gluconate + NAD+ <=> D-Ribulose 5-phosphate + CO2 + NADH + H+ (R10221, EC 1.1.1.343). Catalysed by 6-phosphogluconate dehydrogenase: gndA.
(4) D-Ribulose 5-phosphate <=> D-Xylulose 5-phosphate. Reaction R01529 (rpe), as in step 4 of reaction sequence 2.
(5) From the product of step 3: D-Ribulose 5-phosphate <=> D-Ribose 5-phosphate. Reaction R01056 (rpiB), as in step 5 of reaction sequence 2.
(6) D-Ribose 5-phosphate + D-Xylulose 5-phosphate <=> Sedoheptulose 7-phosphate + D-Glyceraldehyde 3-phosphate. Reaction R01641 (tkt), as in step 3 of reaction sequence 2.
(7) Sedoheptulose 7-phosphate + D-Glyceraldehyde 3-phosphate <=> D-Erythrose 4-phosphate + D-Fructose 6-phosphate. Reaction R08575 (fsa), as in step 2 of reaction sequence 2.
(8) D-Erythrose 4-phosphate + D-Xylulose 5-phosphate <=> D-Fructose 6-phosphate + D-Glyceraldehyde 3-phosphate. Reaction R01067 (tkt), as in step 1 of reaction sequence 2.
(9) D-Fructose 6-phosphate <=> alpha-D-Glucose 6-phosphate. Reaction R13199 (RBQ60_13690), as in step 2 of reaction sequence 1.
(10) alpha-D-Glucose 6-phosphate <=> beta-D-Glucose 6-phosphate (R02739, EC 5.3.1.9). Catalysed by glucose-6-phosphate isomerase: RBQ60_13690.

Further reactions
* Acetyl-CoA => Malonyl-CoA. ATP + Acetyl-CoA + HCO3- <=> ADP + Orthophosphate + Malonyl-CoA (R00742, EC 6.4.1.2). Catalysed by acetyl-CoA carboxylase, biotin carboxylase subunit: RBQ60_11695; acetyl-CoA carboxylase biotin carboxyl carrier protein: accB (RBQ60_11705).
* (S)-Methylmalonyl-CoA => (R)-Methylmalonyl-CoA. (R)-Methylmalonyl-CoA <=> (S)-Methylmalonyl-CoA (R02765, EC 5.1.99.1). Catalysed by methylmalonyl-CoA/ethylmalonyl-CoA epimerase: RBQ60_07820.
* Fumarate <=> (S)-Malate. (S)-Malate <=> Fumarate + H2O (R01082, EC 4.2.1.2). Catalysed by fumarate hydratase, class II: fumC (RBQ60_04450).
* Crotonoyl-CoA <=> (S)-3-Hydroxybutanoyl-CoA. (S)-3-Hydroxybutanoyl-CoA <=> Crotonoyl-CoA + H2O (R03026, EC 4.2.1.150). Catalysed by short-chain-enoyl-CoA hydratase: RBQ60_09520, RBQ60_09530.
* (2S)-Ethylmalonyl-CoA <=> (2R)-Ethylmalonyl-CoA (R09979, EC 5.1.99.1). Catalysed by methylmalonyl-CoA/ethylmalonyl-CoA epimerase: RBQ60_07820.
* D-Erythrose 4-phosphate + Glycerone phosphate => Sedoheptulose 1,7-bisphosphate. Sedoheptulose 1,7-bisphosphate <=> Glycerone phosphate + D-Erythrose 4-phosphate (R01829, EC 4.1.2.13). Catalysed by fructose-bisphosphate aldolase, class II: RBQ60_08820, fba.
* Pyruvate => Phosphoenolpyruvate. ATP + Pyruvate + Orthophosphate <=> AMP + Phosphoenolpyruvate + Diphosphate (R00206, EC 2.7.9.1). Catalysed by pyruvate, orthophosphate dikinase: ppdK (RBQ60_01460).
* Pyruvate => Oxaloacetate. ATP + Pyruvate + HCO3- <=> ADP + Orthophosphate + Oxaloacetate (R00344, EC 6.4.1.1). Catalysed by pyruvate carboxylase: RBQ60_05795.
* Succinyl-CoA <=> 2-Oxoglutarate. 2 Reduced ferredoxin + Succinyl-CoA + CO2 + 2 H+ <=> 2 Oxidized ferredoxin + 2-Oxoglutarate + CoA (R01197, EC 1.2.7.11, 1.2.7.3). Catalysed by 2-oxoglutarate/2-oxoacid ferredoxin oxidoreductase subunit alpha: vorB, RBQ60_10405; 2-oxoglutarate/2-oxoacid ferredoxin oxidoreductase subunit beta: RBQ60_06225, RBQ60_10400; 2-oxoglutarate ferredoxin oxidoreductase subunit delta: RBQ60_06215, RBQ60_10410; 2-oxoglutarate ferredoxin oxidoreductase subunit gamma: RBQ60_06230, RBQ60_10395.
* Glycine => L-Serine. 5,10-Methylenetetrahydrofolate + Glycine + H2O <=> Tetrahydrofolate + L-Serine (R00945, EC 2.1.2.1). Catalysed by glycine hydroxymethyltransferase: glyA (RBQ60_05110).
* Glycine => Ammonia. Glycine + Tetrahydrofolate + NAD+ <=> 5,10-Methylenetetrahydrofolate + Ammonia + CO2 + NADH + H+ (R01221, EC 1.4.1.27). Catalysed by dihydrolipoyl dehydrogenase: lpdA.
* D-Glycerate => 2-Phospho-D-glycerate. D-Glycerate + ATP <=> 2-Phospho-D-glycerate + ADP (R08572, EC 2.7.1.165). Catalysed by glycerate 2-kinase: RBQ60_10310.
* (S)-Malate <=> Pyruvate. (S)-Malate + NAD+ <=> Pyruvate + CO2 + NADH + H+ (R00214, EC 1.1.1.38). Catalysed by malate dehydrogenase (oxaloacetate-decarboxylating): RBQ60_04455.
* Formate + Tetrahydrofolate => 10-Formyltetrahydrofolate. Tetrahydrofolate + Formate + ATP <=> ADP + Orthophosphate + 10-Formyltetrahydrofolate (R00943, EC 6.3.4.3). Catalysed by formate--tetrahydrofolate ligase: RBQ60_13050.
* 10-Formyltetrahydrofolate => 5,10-Methenyltetrahydrofolate. 5,10-Methenyltetrahydrofolate + H2O <=> 10-Formyltetrahydrofolate + H+ (R01655, EC 3.5.4.9). Catalysed by methylenetetrahydrofolate dehydrogenase (NADP+) / methenyltetrahydrofolate cyclohydrolase: RBQ60_13045.
* 5,10-Methenyltetrahydrofolate => 5,10-Methylenetetrahydrofolate. 5,10-Methylenetetrahydrofolate + NADP+ <=> 5,10-Methenyltetrahydrofolate + NADPH (R01220, EC 1.5.1.5). Catalysed by methylenetetrahydrofolate dehydrogenase (NADP+) / methenyltetrahydrofolate cyclohydrolase: RBQ60_13045.
* Propanoyl-CoA => Propenoyl-CoA. Electron-transferring flavoprotein + Propanoyl-CoA <=> Reduced electron-transferring flavoprotein + Propenoyl-CoA (R04432, EC 1.3.8.1). Catalysed by butyryl-CoA dehydrogenase: RBQ60_12715, RBQ60_13815.
* 2-Dehydro-3-deoxy-6-phospho-D-gluconate <=> D-Glyceraldehyde 3-phosphate + Pyruvate (R05605, EC 4.1.2.14). Catalysed by 2-dehydro-3-deoxyphosphogluconate aldolase / (4S)-4-hydroxy-2-oxoglutarate aldolase: eda (RBQ60_10450), RBQ60_10460.
* Dihydrolipoylprotein => Lipoylprotein. Dihydrolipoylprotein + NAD+ <=> Lipoylprotein + NADH + H+ (R03815, EC 1.8.1.4). Catalysed by dihydrolipoyl dehydrogenase: lpdA.
* D-Ribose 5-phosphate <=> 5-Phospho-alpha-D-ribose 1-diphosphate. ATP + D-Ribose 5-phosphate <=> AMP + 5-Phospho-alpha-D-ribose 1-diphosphate (R01049, EC 2.7.6.1). Catalysed by ribose-phosphate pyrophosphokinase: RBQ60_01735.
* Butanoyl-CoA => Crotonoyl-CoA. Butanoyl-CoA + FAD <=> FADH2 + Crotonoyl-CoA (R01175, EC 1.3.8.1). Catalysed by butyryl-CoA dehydrogenase: RBQ60_12715, RBQ60_13815.
* 2-Oxoglutarate => Succinyl-CoA. 2-Oxoglutarate + CoA + NAD+ <=> Succinyl-CoA + CO2 + NADH + H+ (R08549, EC 1.2.1.105). Catalysed by dihydrolipoyl dehydrogenase: lpdA.
* alpha-D-Glucose 6-phosphate <=> beta-D-Fructose 6-phosphate (R02740, EC 5.3.1.9). Catalysed by glucose-6-phosphate isomerase: RBQ60_13690.
* L-Serine => Ammonia + Pyruvate. L-Serine <=> Pyruvate + Ammonia (R00220, EC 4.3.1.17, 4.3.1.19). Catalysed by L-serine dehydratase: sdaAA (RBQ60_09865), sdaAB (RBQ60_09870); threonine dehydratase: RBQ60_04525, ilvA (RBQ60_13075).
* D-Gluconic acid => 6-Phospho-D-gluconate. ATP + D-Gluconic acid <=> ADP + 6-Phospho-D-gluconate (R01737, EC 2.7.1.12). Catalysed by gluconokinase: RBQ60_10485.

This pathway is Carbon metabolism - Anaerotignum sp. MB30-C6.
KEGG pathway anv01200
Class: Pathway map

Carbon metabolism is the most basic aspect of life. This map presents an overall view of central carbon metabolism, where the number of carbons is shown for each compound denoted by a circle, excluding a cofactor (CoA, CoM, THF, or THMPT) that is replaced by an asterisk. The map contains carbon utilization pathways of glycolysis (map00010), pentose phosphate pathway (map00030), and citrate cycle (map00020), and six known carbon fixation pathways (map00710 and map00720) as well as some pathways of methane metabolism (map00680). The six carbon fixation pathways are: (1) reductive pentose phosphate cycle (Calvin cycle) in plants and cyanobacteria that perform oxygenic photosynthesis, (2) reductive citrate cycle in photosynthetic green sulfur bacteria and some chemolithoautotrophs, (3) 3-hydroxypropionate bi-cycle in photosynthetic green nonsulfur bacteria, two variants of 4-hydroxybutyrate pathways in Crenarchaeota called (4) hydroxypropionate-hydroxybutyrate cycle and (5) dicarboxylate-hydroxybutyrate cycle, and (6) reductive acetyl-CoA pathway in methanogenic bacteria.

Modules complete in this genome
* Serine biosynthesis, glycerate-3P => serine (M00020)
* Cysteine biosynthesis, serine => cysteine (M00021)
* Citrate cycle, first carbon oxidation, oxaloacetate => 2-oxoglutarate (M00010)
* Glycolysis, core module involving three-carbon compounds (M00002)
* PRPP biosynthesis, ribose-5P => PRPP (M00005)
* Glycolysis (Embden-Meyerhof pathway), glucose => pyruvate (M00001)
* Pentose phosphate pathway, non-oxidative phase, fructose-6P => ribose-5P (M00007)
* Phosphate acetyltransferase-acetate kinase pathway, acetyl-CoA => acetate (M00579)
* Pyruvate oxidation, pyruvate => acetyl-CoA (M00307)
